One subsystem of KBase model GCF_000055945.1, a genome-scale metabolic model of Lawsonia intracellularis PHE/MN1-00: 5 reactions and 3 genes.
The model file names no subsystems; reactions are grouped by the subsystem or pathway that their identifiers have in BiGG, VMH, KEGG or MetaCyc, so a group may be only a fragment of its pathway.

reaction | equation | compartment | EC | gene rule | PMID
Undecaprenyl-diphosphate phosphohydrolase | H2O + Bactoprenyl diphosphate => Phosphate + 2 H+ + Undecaprenylphosphate | cytosol | 3.6.1.27 | LI_RS03065 | -
UDPMurAc(oyl-L-Ala-D-gamma-Glu-L-Lys-D-Ala-D-Ala):undecaprenyl-phosphate phospho-N-acetylmuramoyl-pentapeptide-transferase | Undecaprenylphosphate + UDPMurAc(oyl-L-Ala-D-gamma-Glu-L-Lys-D-Ala-D-Ala) <=> UMP + MurAc(oyl-L-Ala-D-gamma-Glu-L-Lys-D-Ala-D-Ala)-diphospho- undecaprenol | cytosol | 2.7.8.13 | LI_RS06025 | -
UDP-N-acetylmuramoyl-L-alanyl-gamma-D-glutamyl-meso-2,6-diaminopimeloyl-D-alanyl-D-alanine:undecaprenyl-phosphate phospho-N-acetylmuramoyl-pentapeptide-transferase | Undecaprenylphosphate + UDP-N-acetylmuramoyl-L-alanyl-D-glutamyl-6-carboxy-L-lysyl-D-alanyl- D-alanine <=> UMP + Undecaprenyl-diphospho-N-acetylmuramoyl-L-alanyl-D-glutamyl-meso-2-6-diaminopimeloyl-D-alanyl-D-alanine | cytosol | 2.7.8.13 | LI_RS06025 | -
UDP-N-acetyl-D-glucosamine:undecaprenyl-diphospho-N-acetylmuramoyl-L-alanyl-gamma-D-glutamyl-meso-2,6-diaminopimeloyl-D-alanyl-D-alanine 4-beta-N-acetylglucosaminlytransferase | UDP-N-acetylglucosamine + Undecaprenyl-diphospho-N-acetylmuramoyl-L-alanyl-D-glutamyl-meso-2-6-diaminopimeloyl-D-alanyl-D-alanine <=> UDP + Undecaprenyl-diphospho-N-acetylmuramoyl--N-acetylglucosamine-L-ala-D-glu-meso-2-6-diaminopimeloyl-D-ala-D-ala | cytosol | 2.4.1.227 | LI_RS06040 | -
UDP-N-acetyl-D-glucosamine:N-acetyl-alpha-D-muramyl(oyl-L-Ala-gamma-D-Glu-L-Lys-D-Ala-D-Ala)-diphosphoundecaprenol 4-beta-N-acetylglucosaminlytransferase | UDP-N-acetylglucosamine + MurAc(oyl-L-Ala-D-gamma-Glu-L-Lys-D-Ala-D-Ala)-diphospho- undecaprenol <=> UDP + Undecaprenyl-diphospho-N-acetylmuramoyl-(N-acetylglucosamine)-L-alanyl-gamma-D-glutamyl-L-lysyl-D-alanyl-D-alanine | cytosol | 2.4.1.227 | LI_RS06040 | -

Genes: LI_RS06040, LI_RS06025, LI_RS03065

Subsystem: Peptidoglycan biosynthesis